One subsystem of Generated by homology with MetaCyc database (JunGeng/Microbiota-D3), a genome-scale metabolic model of Coprobacillus cateniformis: 4 reactions and 3 genes.

- (S)-malate <-> fumarate + H2O in the system. fumarase;fumarate hydratase;fumarase C;fumarase A;fumarase B (EC 4.2.1.2), encoded by HMPREF0273_RS0104000 [WP_008790538.1].
- citrate <-> cis-aconitate + H2O in the system. citrate hydro-lyase;citrate dehydratase;citrate hydro-lyase (cis-aconitate-forming);aconitase;aconitate hydratase;Cytoplasmic aconitate hydratase, encoded by HMPREF0273_RS0106560 [WP_008787544.1].
- cis-aconitate + H2O <-> D-threo-isocitrate in the system. D-threo-isocitrate hydro-lyase (cis-aconitate-forming);aconitate hydratase;aconitase, encoded by HMPREF0273_RS0106560 [WP_008787544.1].
- CoA + 2 Oxidized-ferredoxins + pyruvate <-> acetyl-CoA + CO2 + H+ + 2 Reduced-ferredoxins in the system. pyruvate synthase;pyruvate:ferredoxin oxidoreductase;pyruvate ferredoxin oxidoreductase;pyruvate-ferredoxin oxidoreductase (EC 1.2.7.1), encoded by WP_117768902.1.

Subsystem: reductive TCA cycle II